One subsystem of Lactobacillus acetotolerans strain UBA5470 (Tjmoutinho/Lactobacillus), a genome-scale metabolic model of Lactobacillus acetotolerans: 12 reactions and 9 genes.
The model file names no subsystems; reactions are grouped by the subsystem or pathway that their identifiers have in BiGG, VMH, KEGG or MetaCyc, so a group may be only a fragment of its pathway.

- CDPparatose <-> CDPtyvelose in the cytosol. CDP-3,6-dideoxy-D-glucose 2-epimerase (EC 5.1.3.10), encoded by 1600_._26_._peg_._710.
- H2O + N-Acetyl-D-glucosamine 6-phosphate <-> Acetate + D-Glucosamine phosphate in the cytosol. N-Acetyl-D-glucosamine-6-phosphate amidohydrolase (EC 3.5.1.25), encoded by 1600_._26_._peg_._1151.
- H2O + D-Glucosamine phosphate -> NH3 + D-fructose-6-phosphate in the cytosol. D-glucosamine-6-phosphate aminohydrolase (ketol isomerizing) (EC 3.5.99.6), encoded by 1600_._26_._peg_._224.
- D-Glucosamine1-phosphate <-> D-Glucosamine phosphate in the cytosol. D-Glucosamine 1-phosphate 1,6-phosphomutase (EC 5.4.2.10), encoded by 1600_._26_._peg_._896.
- NADP + UDP-MurNAc <-> NADPH + H+ + UDP-N-acetylglucosamine enolpyruvate in the cytosol. UDP-N-acetylmuramate:NADP+ oxidoreductase (EC 1.1.1.158, 1.3.1.98), encoded by 1600_._26_._peg_._669 or 1600_._26_._peg_._893.
- UDP-N-acetylglucosamine + Phosphoenolpyruvate <-> Phosphate + UDP-N-acetylglucosamine enolpyruvate in the cytosol. Phosphoenolpyruvate:UDP-N-acetyl-D-glucosamine 1-carboxyvinyl-transferase (EC 2.5.1.7), encoded by 1600_._26_._peg_._887.
- Acetyl-CoA + D-Glucosamine1-phosphate -> CoA + H+ + N-Acetyl-D-glucosamine1-phosphate in the cytosol. Acetyl-CoA:D-glucosamine-1-phosphate N-acetyltransferase (EC 2.3.1.157), encoded by 1600_._26_._peg_._746 and 1600_._26_._peg_._746.
- UTP + N-Acetyl-D-glucosamine1-phosphate <-> PPi + UDP-N-acetylglucosamine in the cytosol. UTP:N-acetyl-alpha-D-glucosamine-1-phosphate uridylyltransferase (EC 2.7.7.23), encoded by 1600_._26_._peg_._746 and 1600_._26_._peg_._746.
- H2O + UDP-N-acetylglucosamine -> UDP + N-Acetyl-D-mannosamine in the cytosol. UDP-N-acetyl-D-glucosamine 2-epimerase (EC 3.2.1.183, 5.1.3.14), encoded by 1600_._26_._peg_._710.
- UDP-N-acetylglucosamine <-> UDP-N-acetyl-D-mannosamine in the cytosol. UDP-N-acetyl-D-glucosamine 2-epimerase (EC 5.1.3.14), encoded by 1600_._26_._peg_._710.
- UDP-N-acetylglucosamine -> UDP-N-acetyl-D-galactosamine in the cytosol. UDP-N-acetyl-D-glucosamine 4-epimerase (EC 5.1.3.2, 5.1.3.7), no gene assigned.
- ATP + D-Galacturonate <-> ADP + H+ + D-Galacturonate 1-phosphate in the cytosol. ATP:D-galacturonate 1-phosphotransferase (EC 2.7.1.44), encoded by 1600_._26_._peg_._400.

Genes: 1600_._26_._peg_._710, 1600_._26_._peg_._1151, 1600_._26_._peg_._224, 1600_._26_._peg_._669, 1600_._26_._peg_._893, 1600_._26_._peg_._887, 1600_._26_._peg_._746, 1600_._26_._peg_._400, 1600_._26_._peg_._896

Subsystem: Amino sugar and nucleotide sugar metabolism